One subsystem of Lactobacillus plantarum strain BLS41 (Tjmoutinho/Lactobacillus), a genome-scale metabolic model of Lactiplantibacillus plantarum: 3 reactions and 2 genes.
The model file names no subsystems; reactions are grouped by the subsystem or pathway that their identifiers have in BiGG, VMH, KEGG or MetaCyc, so a group may be only a fragment of its pathway.

- H2O + Inositol 1-phosphate => Phosphate + L-Inositol in the cytosol. 1D-myo-Inositol 1-phosphate phosphohydrolase (EC 3.1.3.25), encoded by 1590_._468_._peg_._741.
- H2O + Inositol 4-phosphate => Phosphate + L-Inositol in the cytosol. 1D-myo-Inositol 4-phosphate phosphohydrolase (EC 3.1.3.25), encoded by 1590_._468_._peg_._741.
- 2-Inosose => H2O + DKDI in the cytosol. 2,4,6/3,5-Pentahydroxycyclohexanone hydro-lyase (EC 4.2.1.44), encoded by 1590_._468_._peg_._1881.

Subsystem: Inositol phosphate metabolism